KBase model GCF_000019285.1: Galactose metabolism
Organism: Francisella philomiragia subsp. philomiragia ATCC 25017
3 reactions and 4 genes.
The model file names no subsystems; reactions are grouped by the subsystem or pathway that their identifiers have in BiGG, VMH, KEGG or MetaCyc, so a group may be only a fragment of its pathway.

1. UDPglucose 4-epimerase (rxn00214_c0), EC 5.1.3.2
   UDP-glucose <=> UDP-galactose  (cytosol)
   Genes: FPHI_RS07640 and FPHI_RS06455

2. UTP:alpha-D-galactose-1-phosphate uridylyltransferase (rxn00355_c0), EC 2.7.7.10
   UTP + D-Galactose 1-phosphate <=> PPi + UDP-galactose  (cytosol)
   Genes: FPHI_RS09605

3. ATP:D-galactose 1-phosphotransferase (rxn00808_c0), EC 2.7.1.6
   ATP + Galactose <=> ADP + H+ + D-Galactose 1-phosphate  (cytosol)
   Genes: FPHI_RS09610